Carotenoid biosynthesis in Gordonia terrae
Subsystem of KBase model GCF_001698225.1, a genome-scale metabolic model of Gordonia terrae. It holds 3 reactions and 1 gene.
The model file names no subsystems; reactions are grouped by the subsystem or pathway that their identifiers have in BiGG, VMH, KEGG or MetaCyc, so a group may be only a fragment of its pathway.

1. Geranylgeranyl-diphosphate:geranylgeranyl-diphosphate geranylgeranyltransferase (rxn01489_c0), EC 2.5.1.32, 2.5.1.99
   2 Geranylgeranyl diphosphate → PPi + H+ + Prephytoene diphosphate  (cytosol)
   Genes: BCM27_RS23490

2. prephytoene diphosphate:geranylgeranyl-diphosphate geranylgeranyltransferase (rxn02945_c0), EC 2.5.1.32
   Prephytoene diphosphate → PPi + H+ + 15-cis-Phytoene  (cytosol)
   Genes: BCM27_RS23490

3. prephytoene diphosphate:geranylgeranyl-diphosphate geranylgeranyltransferase (rxn05031_c0), EC 2.5.1.32
   Prephytoene diphosphate → PPi + H+ + Phytoene  (cytosol)
   Genes: BCM27_RS23490